One subsystem of filtered-Reactions.tbl (DriesClose/Validation-PaRMMoSaHN), a genome-scale metabolic model of an organism or community that the file does not name: 12 reactions and 1 gene.

- H2O + Cys-Gly -> L-Cysteine + Glycine in the cytosol. L-cysteinylglycine dipeptidase (EC 3.4.13.18), encoded by OCPOBL_06375.
- H2O + Carnosine <-> beta-Alanine + L-Histidine in the cytosol. Nalpha-(beta-alanyl)-L-histidine hydrolase (EC 3.4.13.18), encoded by OCPOBL_06375.
- H2O + Homocarnosine <-> L-Histidine + GABA in the cytosol. alpha-Aminobutyryl histidine hydrolase (EC 3.4.13.18), encoded by OCPOBL_06375.
- H2O + L-alanine-L-glutamate <-> L-Glutamate + L-Alanine in the cytosol. L-alanyl-gamma-L-glutamate peptidase (EC 3.4.13.18), encoded by OCPOBL_06375.
- H2O + ala-L-asp-L -> L-Aspartate + L-Alanine in the cytosol. aminopeptidase (EC 3.4.13.18), encoded by OCPOBL_06375.
- H2O + Gly-Met -> L-Methionine + Glycine in the cytosol. aminopeptidase (EC 3.4.13.18), encoded by OCPOBL_06375.
- H2O + gly-asp-L -> L-Aspartate + Glycine in the cytosol. aminopeptidase (EC 3.4.13.18), encoded by OCPOBL_06375.
- H2O + Ala-Gln -> L-Glutamine + L-Alanine in the cytosol. aminopeptidase (EC 3.4.13.18), encoded by OCPOBL_06375.
- H2O + L-alanylglycine -> L-Alanine + Glycine in the cytosol. aminopeptidase (EC 3.4.13.18), encoded by OCPOBL_06375.
- H2O + Ala-His -> L-Alanine + L-Histidine in the cytosol. aminopeptidase (EC 3.4.13.18), encoded by OCPOBL_06375.
- H2O + Ala-Leu -> L-Alanine + L-Leucine in the cytosol. aminopeptidase (EC 3.4.13.18), encoded by OCPOBL_06375.
- H2O + Gly-Gln -> L-Glutamine + Glycine in the cytosol. aminopeptidase (EC 3.4.13.18), encoded by OCPOBL_06375.

Subsystem: muropeptide degradation